SRR9274614.asm1 (Gibbons-Lab/2021_microbiome_course_data): Lipid Metabolism
Organism: an organism or community that the file does not name
8 reactions and 4 genes.
The model file names no subsystems; reactions are grouped by the subsystem or pathway that their identifiers have in BiGG, VMH, KEGG or MetaCyc, so a group may be only a fragment of its pathway.

1. Alkaline phosphatase (ALKP_1)
   Dihydroxyacetone phosphate + H2O -> Dihydroxyacetone + Phosphate  (cytosol)
   Genes: k141_113_32

2. Transport by Glut-5 Transporter into Extracellular Space (GLCRt1)
   D-Glucarate [extracellular space] <-> D-Glucarate [cytosol]

3. Glycerate kinase (GLYCK_1)
   ATP + (R)-Glycerate -> 3-Phospho-D-glycerate + ADP + H+  (cytosol)
   Genes: k141_71_6

4. Glycerophosphodiester phosphodiesterase (Glycerophosphocholine) (GPDDA1_1)
   Sn-Glycero-3-phosphocholine + H2O -> Choline + Glycerol 3-phosphate + H+  (extracellular space)
   Genes: k141_133_139

5. Glycerophosphodiester phosphodiesterase (Glycerophosphoethanolamine) (GPDDA2_1)
   Glycerophosphoglycerol + H2O -> Glycerol 3-phosphate + Glycerol + H+  (extracellular space)
   Genes: k141_133_139

6. Glycerophosphodiester phosphodiesterase (Glycerophosphoserine) (GPDDA3_1)
   Glycerophosphoserine + H2O -> Glycerol 3-phosphate + H+ + L-Serine  (extracellular space)
   Genes: k141_133_139

7. Glycerophosphodiester phosphodiesterase (Glycerophosphoglycerol) (GPDDA4_1)
   Glycerophosphoglycerol [extracellular space] + H2O [cytosol] -> Glycerol 3-phosphate [cytosol] + Glycerol [cytosol] + H+ [cytosol]
   Genes: k141_133_139

8. NAD diphosphatase, peroxisomal (NADDPp_1)
   H2O + Nicotinamide adenine dinucleotide <-> AMP + NMN + 2 H+  (cytosol)
   Genes: k141_90_7

Genes: k141_113_32, k141_71_6, k141_133_139, k141_90_7